One subsystem of AGORA2 Enterococcus faecalis ERV68, a genome-scale metabolic model of Enterococcus faecalis ERV68, version 2.01: 23 reactions and 39 genes.

- 5-Deoxyadenosine + H2O -> 5-deoxyribose + Adenine in the cytosol. 5-deoxyadenosine nuclosidase, no gene assigned.
- S-Adenosyl-L-methionine + H+ -> S-Adenosylmethioninamine + CO2 in the cytosol. Adenosylmethionine Decarboxylase (EC 4.1.1.50), no gene assigned. Rhea 15984; KEGG R00178; MetaNetX MNXR95455.
- agmatinium(2+) + H2O -> N-Carbamoylputrescine + Ammonium in the cytosol. Agmantine deiminase (EC 3.5.3.12), encoded by WP_002383005.1 or HMPREF1338_RS08540. MetaNetX MNXR81576.
- L-arginine + H2O -> L-citrulline + Ammonium in the cytosol. Arginine deiminase (EC 3.5.3.6), encoded by (WP_002356129.1 or HMPREF1338_RS18995) or (HMPREF1338_RS18995 or WP_002356129.1). MetaNetX MNXR81722.
- ATP + CO2 + Ammonium <-> ADP + Carbamoyl phosphate + 2 H+ in the cytosol. Carbamate kinase (EC 2.7.2.2), encoded by WP_002382667.1 or HMPREF1338_RS12880 or HMPREF1338_RS04600 or WP_002366182.1 or HMPREF1338_RS19005 or HMPREF1338_RS08535 or WP_002383452.1. MetaNetX MNXR81878.
- N(2)-acetyl-L-ornithine + Carbamoyl phosphate -> N-Acetyl-L-citrulline + phosphate in the cytosol. N-acetylornithine carbamoyltransferase (EC 2.1.3.9), encoded by WP_010706648.1 or HMPREF1338_RS10585. MetaNetX MNXR8742.
- 2-Oxoglutarate + erythro-4-hydroxy-L-glutamate(1-) -> 4-hydroxy-2-oxoglutarate(2-) + L-glutamate in the cytosol. L-Erythro-4-Hydroxyglutamate:2-Oxoglutarate Aminotransferase (EC 2.6.1.1), encoded by HMPREF1338_RS11630 or HMPREF1338_RS14180 or WP_002359774.1 or WP_002383335.1. MetaNetX MNXR33771.
- 4-hydroxy-2-oxoglutarate(2-) <-> glyoxylate + Pyruvate in the cytosol. 2-dehydro-3-deoxy-phosphogluconate aldolase (EC 4.1.2.14), encoded by ((HMPREF1338_RS13055 or HMPREF1338_RS17525 or HMPREF1338_RS07545 or WP_002383229.1) and (HMPREF1338_RS07545 or HMPREF1338_RS17525 or HMPREF1338_RS13055)) or (HMPREF1338_RS17525 or HMPREF1338_RS07545 or WP_002383229.1 or HMPREF1338_RS13055). MetaNetX MNXR1487.
- ATP + L-glutamate -> ADP + L-Glutamate 5-phosphate in the cytosol. glutamate 5-kinase (EC 2.7.2.11), encoded by 1134795.3.320.peg. MetaNetX MNXR32778.
- L-Glutamate 5-phosphate + H+ + NADPH <-> L-Glutamate 5-semialdehyde + NADP+ + phosphate in the cytosol. Glutamate-5-semialdehyde dehydrogenase, reversible (EC 1.2.1.41), encoded by 1134795.3.319.peg. MetaNetX MNXR2454.
- N(2)-acetyl-L-ornithine + L-glutamate <-> N-acetyl-L-glutamate(2-) + Ornithine in the cytosol. ornithine transacetylase (EC 2.3.1.35), encoded by 1134795.3.150_17.peg or 1134795.3.780_17.peg. MetaNetX MNXR32051.
- 4-Aminobutanoate + L-arginine <-> 4-Guanidinobutanoate + Ornithine in the cytosol. L-Arginine:glycine amidinotransferase, encoded by HMPREF1338_RS05310.
- 4-Guanidinobutanoate + H2O <-> 4-Aminobutanoate + Urea in the cytosol. 4-Guanidinobutanoate amidinohydrolase, encoded by HMPREF1338_RS17670 or HMPREF1338_RS12900 or HMPREF1338_RS12855 or HMPREF1338_RS17665.
- 2-Oxoglutarate + Ornithine -> L-Glutamate 5-semialdehyde + L-glutamate in the cytosol. ornithine transaminase (EC 2.6.1.13), no gene assigned. MetaNetX MNXR32050.
- gamma-glutamyl-gamma-butyraldehyde + H2O + NADP+ <-> gamma-glutamyl-gamma aminobutyric acid + 2 H+ + NADPH in the cytosol. gamma-glutamyl-gamma aminobutyric acid dehydrogenase (EC 1.2.1.-), encoded by HMPREF1338_RS16315 or WP_002382160.1. MetaNetX MNXR2598.
- gamma-glutamyl-gamma-butyraldehyde + H2O + NAD+ <-> gamma-glutamyl-gamma aminobutyric acid + 2 H+ + NADH in the cytosol. Gamma-glutamyl-gamma aminobutyric acid dehydrogenase, NAD (EC 1.2.1.-), encoded by HMPREF1338_RS16315 or WP_002382160.1. MetaNetX MNXR85589.
- Glutathionylspermidine + H2O -> Reduced glutathione + Spermidine in the cytosol. Glutathionylspermidine amidase (EC 3.5.1.78), encoded by WP_002383666.1. MetaNetX MNXR2822.
- Putrescine + Spermidine <-> trimethylenediaminium + Homospermidine in the cytosol. Spermidine:putrescine 4-aminobutyltransferase, encoded by WP_002416015.1.
- 2 Putrescine <-> Homospermidine + Ammonium in the cytosol. Putrescine:putrescine 4-aminobutyltransferase (ammonia-forming), encoded by WP_002416015.1.
- 5-Methylthioadenosine + H2O -> 5-Methylthio-D-ribose + Adenine in the cytosol. methylthioadenosine nucleosidase (EC 3.2.2.16), encoded by HMPREF1338_RS08255 and HMPREF1338_RS08255. MetaNetX MNXR3638.
- NADP+ + L-proline <-> 1-Pyrroline-5-carboxylate + 2 H+ + NADPH in the cytosol. L-ProlineNADP+ 5-oxidoreductase (EC 1.5.1.2), encoded by HMPREF1338_RS06345 or WP_002382757.1 or HMPREF1338_RS13960 or WP_002383380.1. MetaNetX MNXR7299.
- NAD+ + L-proline -> 1-Pyrroline-5-carboxylate + 2 H+ + NADH in the cytosol. L-ProlineNAD+ 5-Oxidoreductase (EC 1.5.1.2, 1.5.99.8), encoded by HMPREF1338_RS13960 or WP_002383380.1 or WP_002382757.1 or HMPREF1338_RS06345. Rhea 14108; KEGG R01248; MetaNetX MNXR102303.
- 2 H2O + 2 H+ + N2-Succinyl-L-arginine -> CO2 + 2 Ammonium + N2-Succinyl-L-ornithine in the cytosol. Succinylarginine dihydrolase (EC 2.6.1.69), encoded by WP_002356129.1 or HMPREF1338_RS18995. MetaNetX MNXR84149.

Genes: HMPREF1338_RS17670, HMPREF1338_RS12900, HMPREF1338_RS12855, HMPREF1338_RS17665, WP_010706648.1, HMPREF1338_RS10585, WP_002383005.1, HMPREF1338_RS08540, HMPREF1338_RS05310, WP_002356129.1, HMPREF1338_RS18995, WP_002382667.1, HMPREF1338_RS12880, HMPREF1338_RS04600, WP_002366182.1, HMPREF1338_RS19005, HMPREF1338_RS08535, WP_002383452.1, HMPREF1338_RS13055, HMPREF1338_RS17525, HMPREF1338_RS07545, WP_002383229.1, HMPREF1338_RS11630, HMPREF1338_RS14180, WP_002359774.1, WP_002383335.1, 1134795.3.319.peg, HMPREF1338_RS16315, WP_002382160.1, 1134795.3.320.peg, WP_002383666.1, HMPREF1338_RS08255, 1134795.3.150_17.peg, 1134795.3.780_17.peg, HMPREF1338_RS06345, WP_002382757.1, HMPREF1338_RS13960, WP_002383380.1, WP_002416015.1

Subsystem: Arginine and proline metabolism